One subsystem of 1496.3074.PATRIC.KEGGprot.bhi (csbl/cdifficile_diet_interactions), a genome-scale metabolic model of an organism or community that the file does not name: 12 reactions and 14 genes.
The model file names no subsystems; reactions are grouped by the subsystem or pathway that their identifiers have in BiGG, VMH, KEGG or MetaCyc, so a group may be only a fragment of its pathway.
The model names genes by KEGG entries, such as cdc:CD196_1994. These are probably homologs, not this organism's own genes.

1. 1-Deoxy-D-xylulose-5-phosphate isomeroreductase, EC 1.1.1.267
   2-C-methyl-D-erythritol4-phosphate + NADP <=> 1-deoxy-D-xylulose5-phosphate + NADPH + H+  (cytosol)
   Genes: cdc:CD196_1994 or psim:KR76_10670

2. 2-C-methyl-D-erythritol 2,4-cyclodiphosphate synthase, EC 4.6.1.12
   2-C-methyl-D-erythritol2-4-cyclodiphosphate + CMP => 2-phospho-4--cytidine5-diphospho-2-C-methyl-D-erythritol  (cytosol)
   Genes: cdf:CD630_00480

3. Cdp-Me Kinase, EC 2.7.1.148
   4--cytidine5-diphospho-2-C-methyl-D-erythritol + ATP <=> ADP + H+ + 2-phospho-4--cytidine5-diphospho-2-C-methyl-D-erythritol  (cytosol)
   Genes: cdf:CD630_35660

4. (E)-4-hydroxy-3-methylbut-2-en-1-yl-diphosphate:oxidized ferredoxin, EC 1.17.7.1
   2 H+ + 2-C-methyl-D-erythritol2-4-cyclodiphosphate + 2 Reducedferredoxin <=> H2O + 1-Hydroxy-2-methyl-2-butenyl 4-diphosphate + 2 Oxidizedferredoxin  (cytosol)
   Genes: cdf:CD630_21280

5. (E)-4-hydroxy-3-methylbut-2-en-1-yl diphosphate reductase, EC 1.17.1.2
   1-Hydroxy-2-methyl-2-butenyl 4-diphosphate + NADH + H+ => H2O + NAD + DMAPP  (cytosol)
   Genes: tfr:BR63_04245 or cdf:CD630_18180 or sth:STH1670

6. Isopentenylpyrophosphate Isomerase, EC 5.3.3.2
   Isopentenyldiphosphate <=> DMAPP  (cytosol)
   Genes: mcol:MCOLE_v1c04920

7. (2E,6E)-farnesyl diphosphate synthetase, EC 2.5.1.1
   Isopentenyldiphosphate + DMAPP => PPi + H+ + Geranyldiphosphate  (cytosol)
   Genes: cdf:CD630_12050

8. (2E,6E)-farnesyl diphosphate synthase, EC 2.5.1.10
   Geranyldiphosphate + Isopentenyldiphosphate => Farnesyldiphosphate + PPi + H+  (cytosol)
   Genes: cdf:CD630_12050

9. Trans,Trans-Farnesyl-Diphosphate:Isopentenyl-Diphosphate Farnesyltranstransferase, EC 2.5.1.29
   Isopentenyldiphosphate + Farnesyldiphosphate => Geranylgeranyl diphosphate + PPi + H+  (cytosol)
   Genes: cdf:CD630_12050

10. Heppp Synthase, EC 2.5.1.30
   4 Isopentenyldiphosphate + Farnesyldiphosphate => all-trans-Heptaprenyl diphosphate + 4 PPi + 4 H+  (cytosol)
   Genes: cdf:CD630_32720 or sth:STH903

11. (E)-4-hydroxy-3-methylbut-2-en-1-yl diphosphate reductase, EC 1.17.1.2
   NADPH + H+ + 1-Hydroxy-2-methyl-2-butenyl 4-diphosphate => H2O + NADP + Isopentenyldiphosphate  (cytosol)
   Genes: tfr:BR63_04245 or cdf:CD630_18180 or sth:STH1670

12. Di-Trans,Poly-Cis-Decaprenyl-Diphosphate:Isopentenyl-Diphosphate, EC 2.5.1.31
   trans,trans,cis-Geranylgeranyl diphosphate + 7 Isopentenyldiphosphate => Bactoprenyl diphosphate + 7 PPi + 7 H+  (cytosol)
   Genes: cdf:CD630_27620 or cdf:CD630_21360

Subsystem: Terpenoid backbone biosynthesis